One subsystem of Path2Models BMID000000141855, a genome-scale metabolic model of Streptococcus thermophilus (strain ATCC BAA-250 / LMG 18311): 18 reactions and 21 genes.
The model assigns no subsystems; reactions are grouped by the KEGG pathway of their KEGG reaction, so a group may be only a fragment of its pathway. Arrows are two-way because the pipeline did not curate directions.

1. ATP:L-aspartate 4-phosphotransferase, EC 2.7.2.4
   ATP + L-aspartate(1-) <-> 4-phosphonato-L-aspartic acid(2-) + ADP  (intracellular)
   Genes: stu0378 or MetaCyc_GI6K_433_MONOMER

2. L-Aspartate-4-semialdehyde:NADP+ oxidoreductase (phosphorylating), EC 1.2.1.11
   H(+) + 4-phosphonato-L-aspartic acid(2-) + NADPH <-> L-aspartate 4-semialdehyde + NADP(+) + phosphate  (intracellular)
   Genes: stu1298 or MetaCyc_GI6K_1269_MONOMER

3. L-Homoserine:NAD+ oxidoreductase, EC 1.1.1.3
   H(+) + NADH(2-) + L-aspartate 4-semialdehyde <-> L-homoserine zwitterion + NAD(+)  (intracellular)
   Genes: stu0469

4. L-homoserine:NADP+ oxidoreductase, EC 1.1.1.3
   H(+) + L-aspartate 4-semialdehyde + NADPH <-> L-homoserine zwitterion + NADP(+)  (intracellular)
   Genes: stu0469 or MetaCyc_GI6K_515_MONOMER

5. 2,3,4,5-Tetrahydrodipicolinate:NADP+ oxidoreductase, EC 1.3.1.26
   H(+) + NADPH + (S)-2,3-dihydrodipicolinate <-> (S)-2,3,4,5-tetrahydrodipicolinate(2-) + NADP(+)  (intracellular)
   Genes: stu0424

6. 2,3,4,5-Tetrahydrodipicolinate:NAD+ oxidoreductase, EC 1.3.1.26
   H(+) + NADH(2-) + (S)-2,3-dihydrodipicolinate <-> (S)-2,3,4,5-tetrahydrodipicolinate(2-) + NAD(+)  (intracellular)
   Genes: stu0424

7. Succinyl-CoA:2,3,4,5-tetrahydropyridine-2,6-dicarboxylate N-succinyltransferase, EC 2.3.1.117
   H2O + (S)-2,3,4,5-tetrahydrodipicolinate(2-) + succinyl-CoA(5-) <-> CoA + L-2-succinylamino-6-oxoheptanedioate(3-)  (intracellular)
   Genes: stu1839

8. N-Succinyl-L-2,6-diaminoheptanedioate:2-oxoglutarate amino-transferase, EC 2.6.1.17
   L-2-succinylamino-6-oxoheptanedioate(3-) + L-glutamate <-> N-(3-carboxylatopropionyl)-LL-2,6-diaminopimelate(2-) + 2-oxoglutarate  (intracellular)
   Genes: MetaCyc_GI6K_513_MONOMER

9. R04467, EC 2.6.1.-
   (S)-2-acetamido-6-oxopimelate(2-) + L-glutamate <-> N-acetyl-LL-2,6-diaminopimelate(1-) + 2-oxoglutarate  (intracellular)
   Genes: stu0026

10. N6-Acetyl-LL-2,6-diaminoheptanedioate amidohydrolase, EC 3.5.1.47
   acetate + (2S,6S)-2,6-diaminopimelic acid dizwitterion <-> N-acetyl-LL-2,6-diaminopimelate(1-) + H2O  (intracellular)
   Genes: stu1838

11. N-Succinyl-LL-2,6-diaminoheptanedioate amidohydrolase, EC 3.5.1.18
   succinate(2-) + (2S,6S)-2,6-diaminopimelic acid dizwitterion <-> N-(3-carboxylatopropionyl)-LL-2,6-diaminopimelate(2-) + H2O  (intracellular)
   Genes: stu1127

12. R04336, EC 3.5.99.-
   H(+) + H2O + (S)-2,3,4,5-tetrahydrodipicolinate(2-) <-> (S)-2-amino-6-oxopimelate  (intracellular)

13. L-aspartate-4-semialdehyde hydro-lyase [adding pyruvate and cyclizing; (2S,4S)-4-hydroxy-2,3,4,5-tetrahydrodipicolinate-forming], EC 4.3.3.-, 4.3.3.7
   pyruvate + L-aspartate 4-semialdehyde <-> H(+) + H2O + (4S)-4-hydroxy-2,3,4,5-tetrahydro-(2S)-dipicolinate  (intracellular)
   Genes: stu1297 or MetaCyc_GI6K_1268_MONOMER

14. UDP-N-acetylmuramoyl-L-alanyl-D-glutamyl-meso-2,6-diaminoheptanedioate:D-alanyl-D-alanine ligase(ADP-forming), EC 6.3.2.10, 6.3.2.15
   H(+) + UDP-N-acetylmuramoyl-L-alanyl-D-glutamyl-6-carboxy-L-lysyl-D-alanyl-D-alanine + ADP + phosphate <-> UDP-N-acetylmuramoyl-L-alanyl-D-gamma-glutamyl-meso-2,6-diaminoheptanedioate(4-) + ATP + D-alanyl-D-alanine  (intracellular)
   Genes: stu1576 or MetaCyc_GI6K_1522_MONOMER

15. UDP-N-acetylmuramoyl-L-alanyl-D-glutamate:(L)-meso-2,6-diaminoheptanedioate gamma-ligase (ADP-forming), EC 6.3.2.13
   H(+) + UDP-N-acetylmuramoyl-L-alanyl-D-gamma-glutamyl-meso-2,6-diaminoheptanedioate(4-) + ADP + phosphate <-> ATP + meso-2,6-diaminopimelic acid dizwitterion + UDP-N-acetylmuramoyl-L-alanyl-D-glutamate(4-)  (intracellular)
   Genes: stu1254 or MetaCyc_GI6K_395_MONOMER

16. meso-2,6-diaminoheptanedioate carboxy-lyase (L-lysine-forming), EC 4.1.1.20
   H(+) + meso-2,6-diaminopimelic acid dizwitterion <-> CO(2) + L-lysinium(1+)  (intracellular)
   Genes: stu0252 or MetaCyc_GI6K_302_MONOMER

17. LL-2,6-Diaminoheptanedioate 2-epimerase, EC 5.1.1.7
   (2S,6S)-2,6-diaminopimelic acid dizwitterion <-> meso-2,6-diaminopimelic acid dizwitterion  (intracellular)

18. 2-Hydroxybutane-1,2,4-tricarboxylate hydro-lyase, EC 4.2.1.114, 4.2.1.36, 4.2.1.79
   H2O + but-1-ene-1,2,4-tricarboxylate <-> (2R)-homocitrate  (intracellular)
   Genes: stu1268

Subsystem: Lysine biosynthesis